# Fatty acid metabolism - Pseudomonas sp. TCU-HL1
KEGG pathway pset01212
Organism: Pseudomonas sp. TCU-HL1 (Prokaryotes > Bacteria > other Gammaproteobacteria > Pseudomonas)
The steps and any description are KEGG's general ones. This genome's genes are matched to them by orthology.
Class: Pathway map

Fatty acid biosynthesis, elongation (module M00083, complete in this genome):
1) Acetyl-[acyl-carrier protein] + Malonyl-[acyl-carrier protein] => Acetoacetyl-[acp]. Acetyl-[acyl-carrier protein] + Malonyl-[acyl-carrier protein] <=> Acetoacetyl-[acp] + CO2 + Acyl-carrier protein (R04355, EC 2.3.1.179, 2.3.1.41). Catalysed by 3-oxoacyl-[acyl-carrier-protein] synthase I: THL1_2199; 3-oxoacyl-[acyl-carrier-protein] synthase II: THL1_3771.
2) Acetoacetyl-[acp] => (3R)-3-Hydroxybutanoyl-[acyl-carrier protein]. (3R)-3-Hydroxybutanoyl-[acyl-carrier protein] + NADP+ <=> Acetoacetyl-[acp] + NADPH + H+ (R04533, EC 1.1.1.100). Catalysed by 3-oxoacyl-[acyl-carrier protein] reductase: THL1_1426, THL1_1706, THL1_2241, THL1_2544, THL1_2906, THL1_3130, THL1_3430, THL1_3773, THL1_3843, THL1_4033, THL1_4732, THL1_5073.
3) (3R)-3-Hydroxybutanoyl-[acyl-carrier protein] => But-2-enoyl-[acyl-carrier protein]. (3R)-3-Hydroxybutanoyl-[acyl-carrier protein] <=> But-2-enoyl-[acyl-carrier protein] + H2O (R04428, EC 4.2.1.59). Catalysed by 3-hydroxyacyl-[acyl-carrier protein] dehydratase / trans-2-decenoyl-[acyl-carrier protein] isomerase: THL1_2200; 3-hydroxyacyl-[acyl-carrier-protein] dehydratase: THL1_4559.
4) But-2-enoyl-[acyl-carrier protein] => Butyryl-[acp]. Butyryl-[acp] + NAD+ <=> But-2-enoyl-[acyl-carrier protein] + NADH + H+ (R04429, EC 1.3.1.9). Catalysed by enoyl-[acyl-carrier protein] reductase I: THL1_3638. Alternatively: Butyryl-[acp] + NADP+ <=> But-2-enoyl-[acyl-carrier protein] + NADPH + H+ (R04430, EC 1.3.1.10). Catalysed by enoyl-[acyl-carrier protein] reductase I: THL1_3638.
5) Butyryl-[acp] + Malonyl-[acyl-carrier protein] => 3-Oxohexanoyl-[acp]. Butyryl-[acp] + Malonyl-[acyl-carrier protein] <=> 3-Oxohexanoyl-[acp] + CO2 + Acyl-carrier protein (R04952, EC 2.3.1.179, 2.3.1.41). Catalysed by 3-oxoacyl-[acyl-carrier-protein] synthase I: THL1_2199; 3-oxoacyl-[acyl-carrier-protein] synthase II: THL1_3771.
6) 3-Oxohexanoyl-[acp] => (3R)-3-Hydroxyhexanoyl-[acyl-carrier protein]. (3R)-3-Hydroxyhexanoyl-[acyl-carrier protein] + NADP+ <=> 3-Oxohexanoyl-[acp] + NADPH + H+ (R04953, EC 1.1.1.100). Catalysed by 3-oxoacyl-[acyl-carrier protein] reductase: THL1_1426, THL1_1706, THL1_2241, THL1_2544, THL1_2906, THL1_3130, THL1_3430, THL1_3773, THL1_3843, THL1_4033, THL1_4732, THL1_5073.
7) (3R)-3-Hydroxyhexanoyl-[acyl-carrier protein] => trans-Hex-2-enoyl-[acp]. (3R)-3-Hydroxyhexanoyl-[acyl-carrier protein] <=> trans-Hex-2-enoyl-[acp] + H2O (R04954, EC 4.2.1.59). Catalysed by 3-hydroxyacyl-[acyl-carrier protein] dehydratase / trans-2-decenoyl-[acyl-carrier protein] isomerase: THL1_2200; 3-hydroxyacyl-[acyl-carrier-protein] dehydratase: THL1_4559.
8) trans-Hex-2-enoyl-[acp] => Hexanoyl-[acp]. Hexanoyl-[acp] + NAD+ <=> trans-Hex-2-enoyl-[acp] + NADH + H+ (R04955, EC 1.3.1.9). Catalysed by enoyl-[acyl-carrier protein] reductase I: THL1_3638. Alternatively: Hexanoyl-[acp] + NADP+ <=> trans-Hex-2-enoyl-[acp] + NADPH + H+ (R04956, EC 1.3.1.10). Catalysed by enoyl-[acyl-carrier protein] reductase I: THL1_3638.
9) Hexanoyl-[acp] + Malonyl-[acyl-carrier protein] => 3-Oxooctanoyl-[acp]. Hexanoyl-[acp] + Malonyl-[acyl-carrier protein] <=> 3-Oxooctanoyl-[acp] + CO2 + Acyl-carrier protein (R04957, EC 2.3.1.179, 2.3.1.41). Catalysed by 3-oxoacyl-[acyl-carrier-protein] synthase I: THL1_2199; 3-oxoacyl-[acyl-carrier-protein] synthase II: THL1_3771.
10) 3-Oxooctanoyl-[acp] => (3R)-3-Hydroxyoctanoyl-[acyl-carrier protein]. (3R)-3-Hydroxyoctanoyl-[acyl-carrier protein] + NADP+ <=> 3-Oxooctanoyl-[acp] + NADPH + H+ (R04536, EC 1.1.1.100). Catalysed by 3-oxoacyl-[acyl-carrier protein] reductase: THL1_1426, THL1_1706, THL1_2241, THL1_2544, THL1_2906, THL1_3130, THL1_3430, THL1_3773, THL1_3843, THL1_4033, THL1_4732, THL1_5073.
11) (3R)-3-Hydroxyoctanoyl-[acyl-carrier protein] => trans-Oct-2-enoyl-[acp]. (3R)-3-Hydroxyoctanoyl-[acyl-carrier protein] <=> trans-Oct-2-enoyl-[acp] + H2O (R04537, EC 4.2.1.59). Catalysed by 3-hydroxyacyl-[acyl-carrier protein] dehydratase / trans-2-decenoyl-[acyl-carrier protein] isomerase: THL1_2200; 3-hydroxyacyl-[acyl-carrier-protein] dehydratase: THL1_4559.
12) trans-Oct-2-enoyl-[acp] => Octanoyl-[acp]. Octanoyl-[acp] + NAD+ <=> trans-Oct-2-enoyl-[acp] + NADH + H+ (R04958, EC 1.3.1.9). Catalysed by enoyl-[acyl-carrier protein] reductase I: THL1_3638. Alternatively: Octanoyl-[acp] + NADP+ <=> trans-Oct-2-enoyl-[acp] + NADPH + H+ (R04959, EC 1.3.1.10). Catalysed by enoyl-[acyl-carrier protein] reductase I: THL1_3638.
13) Octanoyl-[acp] + Malonyl-[acyl-carrier protein] => 3-Oxodecanoyl-[acp]. Octanoyl-[acp] + Malonyl-[acyl-carrier protein] <=> 3-Oxodecanoyl-[acp] + CO2 + Acyl-carrier protein (R04960, EC 2.3.1.179, 2.3.1.41). Catalysed by 3-oxoacyl-[acyl-carrier-protein] synthase I: THL1_2199; 3-oxoacyl-[acyl-carrier-protein] synthase II: THL1_3771.
14) 3-Oxodecanoyl-[acp] => (3R)-3-Hydroxydecanoyl-[acyl-carrier protein]. (3R)-3-Hydroxydecanoyl-[acyl-carrier protein] + NADP+ <=> 3-Oxodecanoyl-[acp] + NADPH (R04534, EC 1.1.1.100). Catalysed by 3-oxoacyl-[acyl-carrier protein] reductase: THL1_1426, THL1_1706, THL1_2241, THL1_2544, THL1_2906, THL1_3130, THL1_3430, THL1_3773, THL1_3843, THL1_4033, THL1_4732, THL1_5073.
15) (3R)-3-Hydroxydecanoyl-[acyl-carrier protein] => trans-Dec-2-enoyl-[acp]. (3R)-3-Hydroxydecanoyl-[acyl-carrier protein] <=> trans-Dec-2-enoyl-[acp] + H2O (R04535, EC 4.2.1.59). Catalysed by 3-hydroxyacyl-[acyl-carrier protein] dehydratase / trans-2-decenoyl-[acyl-carrier protein] isomerase: THL1_2200; 3-hydroxyacyl-[acyl-carrier-protein] dehydratase: THL1_4559.
16) trans-Dec-2-enoyl-[acp] => Decanoyl-[acp]. Decanoyl-[acp] + NAD+ <=> trans-Dec-2-enoyl-[acp] + NADH + H+ (R04961, EC 1.3.1.9). Catalysed by enoyl-[acyl-carrier protein] reductase I: THL1_3638. Alternatively: Decanoyl-[acp] + NADP+ <=> trans-Dec-2-enoyl-[acp] + NADPH + H+ (R04962, EC 1.3.1.10). Catalysed by enoyl-[acyl-carrier protein] reductase I: THL1_3638.
17) Decanoyl-[acp] + Malonyl-[acyl-carrier protein] => 3-Oxododecanoyl-[acp]. Decanoyl-[acp] + Malonyl-[acyl-carrier protein] <=> 3-Oxododecanoyl-[acp] + CO2 + Acyl-carrier protein (R04963, EC 2.3.1.179, 2.3.1.41). Catalysed by 3-oxoacyl-[acyl-carrier-protein] synthase I: THL1_2199; 3-oxoacyl-[acyl-carrier-protein] synthase II: THL1_3771.
18) 3-Oxododecanoyl-[acp] => (3R)-3-Hydroxydodecanoyl-[acyl-carrier protein]. (3R)-3-Hydroxydodecanoyl-[acyl-carrier protein] + NADP+ <=> 3-Oxododecanoyl-[acp] + NADPH + H+ (R04964, EC 1.1.1.100). Catalysed by 3-oxoacyl-[acyl-carrier protein] reductase: THL1_1426, THL1_1706, THL1_2241, THL1_2544, THL1_2906, THL1_3130, THL1_3430, THL1_3773, THL1_3843, THL1_4033, THL1_4732, THL1_5073.
19) (3R)-3-Hydroxydodecanoyl-[acyl-carrier protein] => trans-Dodec-2-enoyl-[acp]. (3R)-3-Hydroxydodecanoyl-[acyl-carrier protein] <=> trans-Dodec-2-enoyl-[acp] + H2O (R04965, EC 4.2.1.59). Catalysed by 3-hydroxyacyl-[acyl-carrier protein] dehydratase / trans-2-decenoyl-[acyl-carrier protein] isomerase: THL1_2200; 3-hydroxyacyl-[acyl-carrier-protein] dehydratase: THL1_4559.
20) trans-Dodec-2-enoyl-[acp] => Dodecanoyl-[acyl-carrier protein]. Dodecanoyl-[acyl-carrier protein] + NAD+ <=> trans-Dodec-2-enoyl-[acp] + NADH + H+ (R04724, EC 1.3.1.9). Catalysed by enoyl-[acyl-carrier protein] reductase I: THL1_3638. Alternatively: Dodecanoyl-[acyl-carrier protein] + NADP+ <=> trans-Dodec-2-enoyl-[acp] + NADPH + H+ (R04725, EC 1.3.1.10). Catalysed by enoyl-[acyl-carrier protein] reductase I: THL1_3638.
21) Dodecanoyl-[acyl-carrier protein] + Malonyl-[acyl-carrier protein] => 3-Oxotetradecanoyl-[acp]. Dodecanoyl-[acyl-carrier protein] + Malonyl-[acyl-carrier protein] <=> 3-Oxotetradecanoyl-[acp] + CO2 + Acyl-carrier protein (R04726, EC 2.3.1.179, 2.3.1.41). Catalysed by 3-oxoacyl-[acyl-carrier-protein] synthase I: THL1_2199; 3-oxoacyl-[acyl-carrier-protein] synthase II: THL1_3771.
22) 3-Oxotetradecanoyl-[acp] => (3R)-3-Hydroxytetradecanoyl-[acyl-carrier protein]. (3R)-3-Hydroxytetradecanoyl-[acyl-carrier protein] + NADP+ <=> 3-Oxotetradecanoyl-[acp] + NADPH + H+ (R04566, EC 1.1.1.100). Catalysed by 3-oxoacyl-[acyl-carrier protein] reductase: THL1_1426, THL1_1706, THL1_2241, THL1_2544, THL1_2906, THL1_3130, THL1_3430, THL1_3773, THL1_3843, THL1_4033, THL1_4732, THL1_5073.
23) (3R)-3-Hydroxytetradecanoyl-[acyl-carrier protein] => trans-Tetradec-2-enoyl-[acp]. (3R)-3-Hydroxytetradecanoyl-[acyl-carrier protein] <=> trans-Tetradec-2-enoyl-[acp] + H2O (R04568, EC 4.2.1.59). Catalysed by 3-hydroxyacyl-[acyl-carrier protein] dehydratase / trans-2-decenoyl-[acyl-carrier protein] isomerase: THL1_2200; 3-hydroxyacyl-[acyl-carrier-protein] dehydratase: THL1_4559.
24) trans-Tetradec-2-enoyl-[acp] => Tetradecanoyl-[acp]. Tetradecanoyl-[acp] + NAD+ <=> trans-Tetradec-2-enoyl-[acp] + NADH + H+ (R04966, EC 1.3.1.9). Catalysed by enoyl-[acyl-carrier protein] reductase I: THL1_3638. Alternatively: Tetradecanoyl-[acp] + NADP+ <=> trans-Tetradec-2-enoyl-[acp] + NADPH + H+ (R04967, EC 1.3.1.10). Catalysed by enoyl-[acyl-carrier protein] reductase I: THL1_3638.
25) Tetradecanoyl-[acp] + Malonyl-[acyl-carrier protein] => 3-Oxohexadecanoyl-[acp]. Tetradecanoyl-[acp] + Malonyl-[acyl-carrier protein] <=> 3-Oxohexadecanoyl-[acp] + CO2 + Acyl-carrier protein (R04968, EC 2.3.1.179, 2.3.1.41). Catalysed by 3-oxoacyl-[acyl-carrier-protein] synthase I: THL1_2199; 3-oxoacyl-[acyl-carrier-protein] synthase II: THL1_3771.
26) 3-Oxohexadecanoyl-[acp] => (3R)-3-Hydroxypalmitoyl-[acyl-carrier protein]. (3R)-3-Hydroxypalmitoyl-[acyl-carrier protein] + NADP+ <=> 3-Oxohexadecanoyl-[acp] + NADPH + H+ (R04543, EC 1.1.1.100). Catalysed by 3-oxoacyl-[acyl-carrier protein] reductase: THL1_1426, THL1_1706, THL1_2241, THL1_2544, THL1_2906, THL1_3130, THL1_3430, THL1_3773, THL1_3843, THL1_4033, THL1_4732, THL1_5073.
27) (3R)-3-Hydroxypalmitoyl-[acyl-carrier protein] => trans-Hexadec-2-enoyl-[acp]. (3R)-3-Hydroxypalmitoyl-[acyl-carrier protein] <=> trans-Hexadec-2-enoyl-[acp] + H2O (R04544, EC 4.2.1.59). Catalysed by 3-hydroxyacyl-[acyl-carrier protein] dehydratase / trans-2-decenoyl-[acyl-carrier protein] isomerase: THL1_2200; 3-hydroxyacyl-[acyl-carrier-protein] dehydratase: THL1_4559.
28) trans-Hexadec-2-enoyl-[acp] => Hexadecanoyl-[acp]. Hexadecanoyl-[acp] + NAD+ <=> trans-Hexadec-2-enoyl-[acp] + NADH + H+ (R04969, EC 1.3.1.9). Catalysed by enoyl-[acyl-carrier protein] reductase I: THL1_3638. Alternatively: Hexadecanoyl-[acp] + NADP+ <=> trans-Hexadec-2-enoyl-[acp] + NADPH + H+ (R04970, EC 1.3.1.10). Catalysed by enoyl-[acyl-carrier protein] reductase I: THL1_3638.

beta-Oxidation (module M00087, complete in this genome):
1) Palmitoyl-CoA => trans-Hexadec-2-enoyl-CoA. Palmitoyl-CoA + FAD <=> trans-Hexadec-2-enoyl-CoA + FADH2 (R01279, EC 1.3.8.7, 1.3.8.8). Catalysed by acyl-CoA dehydrogenase: THL1_1944, THL1_3163, THL1_4000, THL1_4225, THL1_5250; long-chain-acyl-CoA dehydrogenase: THL1_1103, THL1_1801.
2) trans-Hexadec-2-enoyl-CoA <=> (S)-3-Hydroxyhexadecanoyl-CoA. (S)-3-Hydroxyhexadecanoyl-CoA <=> trans-Hexadec-2-enoyl-CoA + H2O (R04738, EC 4.2.1.17). Catalysed by enoyl-CoA hydratase: THL1_2288, THL1_3165, THL1_3186, THL1_3537, THL1_4237; 3-hydroxyacyl-CoA dehydrogenase / enoyl-CoA hydratase / 3-hydroxybutyryl-CoA epimerase: THL1_2276, THL1_4219; 3-hydroxyacyl-CoA dehydrogenase / enoyl-CoA hydratase / 3-hydroxybutyryl-CoA epimerase / enoyl-CoA isomerase: THL1_2125; enoyl-CoA hydratase: THL1_3536.
3) (S)-3-Hydroxyhexadecanoyl-CoA <=> 3-Oxopalmitoyl-CoA. (S)-3-Hydroxyhexadecanoyl-CoA + NAD+ <=> 3-Oxopalmitoyl-CoA + NADH + H+ (R04737, EC 1.1.1.35). Catalysed by 3-hydroxyacyl-CoA dehydrogenase / enoyl-CoA hydratase / 3-hydroxybutyryl-CoA epimerase: THL1_2276, THL1_4219; 3-hydroxyacyl-CoA dehydrogenase / enoyl-CoA hydratase / 3-hydroxybutyryl-CoA epimerase / enoyl-CoA isomerase: THL1_2125; 3-hydroxyacyl-CoA dehydrogenase: THL1_3498.
4) 3-Oxopalmitoyl-CoA <=> Tetradecanoyl-CoA + Acetyl-CoA. Tetradecanoyl-CoA + Acetyl-CoA <=> CoA + 3-Oxopalmitoyl-CoA (R03991, EC 2.3.1.16). Catalysed by acetyl-CoA acyltransferase: THL1_1390, THL1_2126.
5) Tetradecanoyl-CoA => trans-Tetradec-2-enoyl-CoA. Tetradecanoyl-CoA + FAD <=> trans-Tetradec-2-enoyl-CoA + FADH2 (R03990, EC 1.3.8.7, 1.3.8.8). Catalysed by acyl-CoA dehydrogenase: THL1_1944, THL1_3163, THL1_4000, THL1_4225, THL1_5250; long-chain-acyl-CoA dehydrogenase: THL1_1103, THL1_1801.
6) trans-Tetradec-2-enoyl-CoA <=> (S)-3-Hydroxytetradecanoyl-CoA. (S)-3-Hydroxytetradecanoyl-CoA <=> trans-Tetradec-2-enoyl-CoA + H2O (R04740, EC 4.2.1.17). Catalysed by enoyl-CoA hydratase: THL1_2288, THL1_3165, THL1_3186, THL1_3537, THL1_4237; 3-hydroxyacyl-CoA dehydrogenase / enoyl-CoA hydratase / 3-hydroxybutyryl-CoA epimerase: THL1_2276, THL1_4219; 3-hydroxyacyl-CoA dehydrogenase / enoyl-CoA hydratase / 3-hydroxybutyryl-CoA epimerase / enoyl-CoA isomerase: THL1_2125; enoyl-CoA hydratase: THL1_3536.
7) (S)-3-Hydroxytetradecanoyl-CoA <=> 3-Oxotetradecanoyl-CoA. (S)-3-Hydroxytetradecanoyl-CoA + NAD+ <=> 3-Oxotetradecanoyl-CoA + NADH (R04739, EC 1.1.1.35). Catalysed by 3-hydroxyacyl-CoA dehydrogenase / enoyl-CoA hydratase / 3-hydroxybutyryl-CoA epimerase: THL1_2276, THL1_4219; 3-hydroxyacyl-CoA dehydrogenase / enoyl-CoA hydratase / 3-hydroxybutyryl-CoA epimerase / enoyl-CoA isomerase: THL1_2125; 3-hydroxyacyl-CoA dehydrogenase: THL1_3498.
8) 3-Oxotetradecanoyl-CoA <=> Lauroyl-CoA + Acetyl-CoA. Lauroyl-CoA + Acetyl-CoA <=> CoA + 3-Oxotetradecanoyl-CoA (R03858, EC 2.3.1.16). Catalysed by acetyl-CoA acyltransferase: THL1_1390, THL1_2126.
9) Lauroyl-CoA => 2-trans-Dodecenoyl-CoA. Lauroyl-CoA + FAD <=> 2-trans-Dodecenoyl-CoA + FADH2 (R03857, EC 1.3.8.7, 1.3.8.8). Catalysed by acyl-CoA dehydrogenase: THL1_1944, THL1_3163, THL1_4000, THL1_4225, THL1_5250; long-chain-acyl-CoA dehydrogenase: THL1_1103, THL1_1801.
10) 2-trans-Dodecenoyl-CoA <=> (S)-3-Hydroxydodecanoyl-CoA. (S)-3-Hydroxydodecanoyl-CoA <=> 2-trans-Dodecenoyl-CoA + H2O (R04170, EC 4.2.1.17). Catalysed by enoyl-CoA hydratase: THL1_2288, THL1_3165, THL1_3186, THL1_3537, THL1_4237; 3-hydroxyacyl-CoA dehydrogenase / enoyl-CoA hydratase / 3-hydroxybutyryl-CoA epimerase: THL1_2276, THL1_4219; 3-hydroxyacyl-CoA dehydrogenase / enoyl-CoA hydratase / 3-hydroxybutyryl-CoA epimerase / enoyl-CoA isomerase: THL1_2125; enoyl-CoA hydratase: THL1_3536.
11) (S)-3-Hydroxydodecanoyl-CoA <=> 3-Oxododecanoyl-CoA. (S)-3-Hydroxydodecanoyl-CoA + NAD+ <=> 3-Oxododecanoyl-CoA + NADH + H+ (R04741, EC 1.1.1.35). Catalysed by 3-hydroxyacyl-CoA dehydrogenase / enoyl-CoA hydratase / 3-hydroxybutyryl-CoA epimerase: THL1_2276, THL1_4219; 3-hydroxyacyl-CoA dehydrogenase / enoyl-CoA hydratase / 3-hydroxybutyryl-CoA epimerase / enoyl-CoA isomerase: THL1_2125; 3-hydroxyacyl-CoA dehydrogenase: THL1_3498.
12) 3-Oxododecanoyl-CoA <=> Decanoyl-CoA + Acetyl-CoA. Decanoyl-CoA + Acetyl-CoA <=> CoA + 3-Oxododecanoyl-CoA (R04742, EC 2.3.1.16). Catalysed by acetyl-CoA acyltransferase: THL1_1390, THL1_2126.
13) Decanoyl-CoA => trans-Dec-2-enoyl-CoA. Decanoyl-CoA + FAD <=> trans-Dec-2-enoyl-CoA + FADH2 (R04754, EC 1.3.8.7, 1.3.8.8). Catalysed by acyl-CoA dehydrogenase: THL1_1944, THL1_3163, THL1_4000, THL1_4225, THL1_5250; long-chain-acyl-CoA dehydrogenase: THL1_1103, THL1_1801.
14) trans-Dec-2-enoyl-CoA <=> (S)-Hydroxydecanoyl-CoA. (S)-Hydroxydecanoyl-CoA <=> trans-Dec-2-enoyl-CoA + H2O (R04744, EC 4.2.1.17). Catalysed by enoyl-CoA hydratase: THL1_2288, THL1_3165, THL1_3186, THL1_3537, THL1_4237; 3-hydroxyacyl-CoA dehydrogenase / enoyl-CoA hydratase / 3-hydroxybutyryl-CoA epimerase: THL1_2276, THL1_4219; 3-hydroxyacyl-CoA dehydrogenase / enoyl-CoA hydratase / 3-hydroxybutyryl-CoA epimerase / enoyl-CoA isomerase: THL1_2125; enoyl-CoA hydratase: THL1_3536.
15) (S)-Hydroxydecanoyl-CoA <=> 3-Oxodecanoyl-CoA. (S)-Hydroxydecanoyl-CoA + NAD+ <=> 3-Oxodecanoyl-CoA + NADH + H+ (R04743, EC 1.1.1.35). Catalysed by 3-hydroxyacyl-CoA dehydrogenase: THL1_3498.
16) 3-Oxodecanoyl-CoA <=> Octanoyl-CoA + Acetyl-CoA. Octanoyl-CoA + Acetyl-CoA <=> CoA + 3-Oxodecanoyl-CoA (R03778, EC 2.3.1.16). Catalysed by acetyl-CoA acyltransferase: THL1_1390, THL1_2126.
17) Octanoyl-CoA => trans-Oct-2-enoyl-CoA. Octanoyl-CoA + FAD <=> trans-Oct-2-enoyl-CoA + FADH2 (R03777, EC 1.3.8.7, 1.3.8.8). Catalysed by acyl-CoA dehydrogenase: THL1_1944, THL1_3163, THL1_4000, THL1_4225, THL1_5250; long-chain-acyl-CoA dehydrogenase: THL1_1103, THL1_1801.
18) trans-Oct-2-enoyl-CoA <=> (S)-3-Hydroxyoctanoyl-CoA. (S)-3-Hydroxyoctanoyl-CoA <=> trans-Oct-2-enoyl-CoA + H2O (R04746, EC 4.2.1.17). Catalysed by enoyl-CoA hydratase: THL1_2288, THL1_3165, THL1_3186, THL1_3537, THL1_4237; 3-hydroxyacyl-CoA dehydrogenase / enoyl-CoA hydratase / 3-hydroxybutyryl-CoA epimerase: THL1_2276, THL1_4219; 3-hydroxyacyl-CoA dehydrogenase / enoyl-CoA hydratase / 3-hydroxybutyryl-CoA epimerase / enoyl-CoA isomerase: THL1_2125; enoyl-CoA hydratase: THL1_3536.
19) (S)-3-Hydroxyoctanoyl-CoA <=> 3-Oxooctanoyl-CoA. (S)-3-Hydroxyoctanoyl-CoA + NAD+ <=> 3-Oxooctanoyl-CoA + NADH + H+ (R04745, EC 1.1.1.35). Catalysed by 3-hydroxyacyl-CoA dehydrogenase / enoyl-CoA hydratase / 3-hydroxybutyryl-CoA epimerase: THL1_2276, THL1_4219; 3-hydroxyacyl-CoA dehydrogenase / enoyl-CoA hydratase / 3-hydroxybutyryl-CoA epimerase / enoyl-CoA isomerase: THL1_2125; 3-hydroxyacyl-CoA dehydrogenase: THL1_3498.
20) 3-Oxooctanoyl-CoA <=> Hexanoyl-CoA + Acetyl-CoA. Hexanoyl-CoA + Acetyl-CoA <=> CoA + 3-Oxooctanoyl-CoA (R04747, EC 2.3.1.16). Catalysed by acetyl-CoA acyltransferase: THL1_1390, THL1_2126.
21) Hexanoyl-CoA => trans-Hex-2-enoyl-CoA. Hexanoyl-CoA + FAD <=> trans-Hex-2-enoyl-CoA + FADH2 (R04751, EC 1.3.8.1, 1.3.8.7, 1.3.8.8). Catalysed by butyryl-CoA dehydrogenase: THL1_3166; acyl-CoA dehydrogenase: THL1_1944, THL1_3163, THL1_4000, THL1_4225, THL1_5250; long-chain-acyl-CoA dehydrogenase: THL1_1103, THL1_1801.
22) trans-Hex-2-enoyl-CoA <=> (S)-Hydroxyhexanoyl-CoA. (S)-Hydroxyhexanoyl-CoA <=> trans-Hex-2-enoyl-CoA + H2O (R04749, EC 4.2.1.17). Catalysed by enoyl-CoA hydratase: THL1_2288, THL1_3165, THL1_3186, THL1_3537, THL1_4237; 3-hydroxyacyl-CoA dehydrogenase / enoyl-CoA hydratase / 3-hydroxybutyryl-CoA epimerase: THL1_2276, THL1_4219; 3-hydroxyacyl-CoA dehydrogenase / enoyl-CoA hydratase / 3-hydroxybutyryl-CoA epimerase / enoyl-CoA isomerase: THL1_2125.
23) (S)-Hydroxyhexanoyl-CoA <=> 3-Oxohexanoyl-CoA. (S)-Hydroxyhexanoyl-CoA + NAD+ <=> 3-Oxohexanoyl-CoA + NADH + H+ (R04748, EC 1.1.1.35). Catalysed by 3-hydroxyacyl-CoA dehydrogenase / enoyl-CoA hydratase / 3-hydroxybutyryl-CoA epimerase: THL1_2276, THL1_4219; 3-hydroxyacyl-CoA dehydrogenase / enoyl-CoA hydratase / 3-hydroxybutyryl-CoA epimerase / enoyl-CoA isomerase: THL1_2125; 3-hydroxyacyl-CoA dehydrogenase: THL1_3498.
24) 3-Oxohexanoyl-CoA <=> Butanoyl-CoA + Acetyl-CoA. Acetyl-CoA + Butanoyl-CoA <=> CoA + 3-Oxohexanoyl-CoA (R01177, EC 2.3.1.16, 2.3.1.9). Catalysed by acetyl-CoA C-acetyltransferase: THL1_1418, THL1_1428, THL1_2275, THL1_3167, THL1_3229, THL1_3486, THL1_4177, THL1_4220, THL1_4239, THL1_4793, THL1_5072; acetyl-CoA acyltransferase: THL1_1390, THL1_2126.
25) Butanoyl-CoA <=> Crotonoyl-CoA. Butanoyl-CoA + FAD <=> FADH2 + Crotonoyl-CoA (R01175, EC 1.3.8.1, 1.3.8.7). Catalysed by butyryl-CoA dehydrogenase: THL1_3166; acyl-CoA dehydrogenase: THL1_1944, THL1_3163, THL1_4000, THL1_4225, THL1_5250.
26) Crotonoyl-CoA <=> (S)-3-Hydroxybutanoyl-CoA. (S)-3-Hydroxybutanoyl-CoA <=> Crotonoyl-CoA + H2O (R03026, EC 4.2.1.17). Catalysed by enoyl-CoA hydratase: THL1_2288, THL1_3165, THL1_3186, THL1_3537, THL1_4237; 3-hydroxyacyl-CoA dehydrogenase / enoyl-CoA hydratase / 3-hydroxybutyryl-CoA epimerase: THL1_2276, THL1_4219; 3-hydroxyacyl-CoA dehydrogenase / enoyl-CoA hydratase / 3-hydroxybutyryl-CoA epimerase / enoyl-CoA isomerase: THL1_2125; enoyl-CoA hydratase: THL1_3536.
27) (S)-3-Hydroxybutanoyl-CoA <=> Acetoacetyl-CoA. (S)-3-Hydroxybutanoyl-CoA + NAD+ <=> Acetoacetyl-CoA + NADH + H+ (R01975, EC 1.1.1.35). Catalysed by 3-hydroxyacyl-CoA dehydrogenase / enoyl-CoA hydratase / 3-hydroxybutyryl-CoA epimerase: THL1_2276, THL1_4219; 3-hydroxyacyl-CoA dehydrogenase / enoyl-CoA hydratase / 3-hydroxybutyryl-CoA epimerase / enoyl-CoA isomerase: THL1_2125; 3-hydroxyacyl-CoA dehydrogenase: THL1_3498.
28) Acetoacetyl-CoA <=> Acetyl-CoA. 2 Acetyl-CoA <=> CoA + Acetoacetyl-CoA (R00238, EC 2.3.1.16, 2.3.1.9). Catalysed by acetyl-CoA C-acetyltransferase: THL1_1418, THL1_1428, THL1_2275, THL1_3167, THL1_3229, THL1_3486, THL1_4177, THL1_4220, THL1_4239, THL1_4793, THL1_5072; acetyl-CoA acyltransferase: THL1_1390, THL1_2126.

Fatty acid biosynthesis, initiation (module M00082, complete in this genome):
1) Acetyl-CoA => Malonyl-CoA. ATP + Acetyl-CoA + HCO3- <=> ADP + Orthophosphate + Malonyl-CoA (R00742, EC 6.4.1.2). Catalysed by acetyl-CoA carboxylase, biotin carboxylase subunit: THL1_5133; acetyl-CoA carboxylase carboxyl transferase subunit alpha: THL1_4554; acetyl-CoA carboxylase carboxyl transferase subunit beta: THL1_2026; acetyl-CoA carboxylase biotin carboxyl carrier protein: THL1_5132.
2) Malonyl-CoA => Malonyl-[acyl-carrier protein]. Malonyl-CoA + Acyl-carrier protein <=> CoA + Malonyl-[acyl-carrier protein] (R01626, EC 2.3.1.39). Catalysed by [acyl-carrier-protein] S-malonyltransferase: THL1_3774.
3) From the substrate of step 1: Acetyl-CoA => Acetyl-[acyl-carrier protein]. Reaction R01624. No gene is listed for this step.
4) Acetyl-[acyl-carrier protein] + Malonyl-[acyl-carrier protein] => Acetoacetyl-[acp]. Reaction R04355 (THL1_2199, THL1_3771), as in step 1 of module M00083.
Alternative to steps 3-4: Acetyl-CoA + Malonyl-[acyl-carrier protein] => Acetoacetyl-[acp]. Acetyl-CoA + Malonyl-[acyl-carrier protein] <=> Acetoacetyl-[acp] + CoA + CO2 (R10707, EC 2.3.1.180). Catalysed by acetoacetyl-[acyl-carrier protein] synthase: THL1_5450.

Further reactions:
Hexadecanoic acid => Palmitoyl-CoA. ATP + Hexadecanoic acid + CoA <=> AMP + Palmitoyl-CoA + Diphosphate (R01280, EC 6.2.1.3). Catalysed by long-chain-fatty-acid---CoA ligase: THL1_2205, THL1_3625, THL1_4091, THL1_4092, THL1_4223, THL1_4597.
Hexadecanoyl-[acp] => 3-Oxostearoyl-[acp]. Hexadecanoyl-[acp] + Malonyl-[acyl-carrier protein] <=> 3-Oxostearoyl-[acp] + Acyl-carrier protein + CO2 (R07762, EC 2.3.1.179, 2.3.1.41). Catalysed by 3-oxoacyl-[acyl-carrier-protein] synthase I: THL1_2199; 3-oxoacyl-[acyl-carrier-protein] synthase II: THL1_3771.
3-Oxostearoyl-[acp] => (3R)-3-Hydroxyoctadecanoyl-[acyl-carrier protein]. 3-Oxostearoyl-[acp] + NADPH + H+ <=> (3R)-3-Hydroxyoctadecanoyl-[acyl-carrier protein] + NADP+ (R07763, EC 1.1.1.100). Catalysed by 3-oxoacyl-[acyl-carrier protein] reductase: THL1_1426, THL1_1706, THL1_2241, THL1_2544, THL1_2906, THL1_3130, THL1_3430, THL1_3773, THL1_3843, THL1_4033, THL1_4732, THL1_5073.
(3R)-3-Hydroxyoctadecanoyl-[acyl-carrier protein] => (2E)-Octadecenoyl-[acp]. (3R)-3-Hydroxyoctadecanoyl-[acyl-carrier protein] <=> (2E)-Octadecenoyl-[acp] + H2O (R07764, EC 2.3.1.-, 4.2.1.-). Catalysed by 3-hydroxyacyl-[acyl-carrier-protein] dehydratase: THL1_4559.
(2E)-Octadecenoyl-[acp] => Octadecanoyl-[acyl-carrier protein]. (2E)-Octadecenoyl-[acp] + NADH + H+ <=> Octadecanoyl-[acyl-carrier protein] + NAD+ (R07765, EC 1.3.1.9). Catalysed by enoyl-[acyl-carrier protein] reductase I: THL1_3638.
Links Stearoyl-CoA and Oleoyl-CoA. Stearoyl-CoA + 2 Ferrocytochrome b5 + Oxygen + 2 H+ <=> Oleoyl-CoA + 2 Ferricytochrome b5 + 2 H2O (R02222, EC 1.14.19.1). Catalysed by stearoyl-CoA desaturase (Delta-9 desaturase): THL1_138.

Modules complete in this genome:
beta-Oxidation, acyl-CoA synthesis (M00086)
Fatty acid biosynthesis, initiation (M00082)
Fatty acid biosynthesis, elongation (M00083)
beta-Oxidation (M00087)

Related pathways:
Citrate cycle (TCA cycle)
